One subsystem of 174.80 (emmamglass/PATHGENN), a genome-scale metabolic model of Leptospira borgpetersenii: 7 reactions and 8 genes.
The model file names no subsystems; reactions are grouped by the subsystem or pathway that their identifiers have in BiGG, VMH, KEGG or MetaCyc, so a group may be only a fragment of its pathway.
Identifiers like hja:BST95_02245 are KEGG genes, often of other species, which seem to stand in for this genome's matching genes.

- S-Adenosyl-L-methionine + Malonyl-CoA <-> Malonyl-CoA methyl ester + S-Adenosyl-homocysteine in the cytosol. S-Adenosyl-L-Methionine:Malonyl-Coa O-Methyltransferase (EC 2.1.1.197), encoded by hja:BST95_02245 or prq:CYG50_10115 or lsd:EMK97_02240.
- Pimeloyl-CoA + L-Alanine + H+ <-> 8-Amino-7-oxononanoate + CoA + CO2 in the cytosol. 6-Carboxyhexanoyl-Coa:L-Alanine C-Carboxyhexanoyltransferase (Decarboxylating) (EC 2.3.1.47), encoded by lbl:LBL_1411.
- 8-Amino-7-oxononanoate + S-Adenosyl-L-methionine <-> 7-8-Diaminononanoate + S-Adenosyl-4-methylthio-2-oxobutanoate in the cytosol. 7,8-diaminonanoate transaminase (EC 2.6.1.62), encoded by lbj:LBJ_1871.
- ATP + CO2 + 7-8-Diaminononanoate -> Dethiobiotin + ADP + Phosphate + 3 H+ in the cytosol. 7,8-Diaminononanoate:carbon-dioxide cyclo-ligase (EC 6.3.3.3), encoded by lbj:LBJ_1872.
- O-[S-(6-methoxycarbonylhexanoyl)pantetheine-4'-phosphoryl]-L-serine(1-) residue + H2O <-> 7-Hydroxy-7-oxoheptanoyl-[acyl-carrier protein] + Methanol in the cytosol. Pimelyl-[Acyl-Carrier Protein] Methyl Ester Hydrolase (EC 3.1.1.85), encoded by baj:BCTU_367.
- BIOT + ATP -> Biotinyl-5-AMP + PPi in the cytosol. Biotin:CoA ligase (AMP-forming) (EC 6.2.1.11, 6.3.4.10, 6.3.4.11), encoded by lbj:LBJ_0490.
- Apo-[carboxylase] + Biotinyl-5-AMP <-> AMP + 2 H+ + Holo-[carboxylase] in the cytosol. Biotinyl-5'-AMP:apo-[carboxylase] ligase (AMP-forming) (EC 6.3.4.10, 6.3.4.11, 6.3.4.15), encoded by lbj:LBJ_0490.

Genes: lbj:LBJ_1871, hja:BST95_02245, prq:CYG50_10115, lsd:EMK97_02240, lbj:LBJ_1872, lbl:LBL_1411, baj:BCTU_367, lbj:LBJ_0490

Subsystem: Biotin metabolism